Lipopolysaccharide biosynthesis - Pseudomonas fluorescens A506
KEGG pathway pfc00540
Organism: Pseudomonas fluorescens A506 (Prokaryotes > Bacteria > other Gammaproteobacteria > Pseudomonas)
Derived from the reference map by orthology, which does not show that the pathway is active here.
Class: Metabolism > Glycan biosynthesis and metabolism

## KDO2-lipid A biosynthesis, Raetz pathway, LpxL-LpxM type (module M00060, partly present)
(1) UDP-N-acetyl-alpha-D-glucosamine => UDP-3-O-(3-hydroxytetradecanoyl)-N-acetylglucosamine. (3R)-3-Hydroxytetradecanoyl-[acyl-carrier protein] + UDP-N-acetyl-alpha-D-glucosamine <=> Acyl-carrier protein + UDP-3-O-(3-hydroxytetradecanoyl)-N-acetylglucosamine (R04567, EC 2.3.1.129). Catalysed by UDP-N-acetylglucosamine acyltransferase: lpxA (PflA506_1244).
(2) UDP-3-O-(3-hydroxytetradecanoyl)-N-acetylglucosamine => UDP-3-O-(3-hydroxytetradecanoyl)-D-glucosamine. UDP-3-O-(3-hydroxytetradecanoyl)-N-acetylglucosamine + H2O <=> UDP-3-O-(3-hydroxytetradecanoyl)-D-glucosamine + Acetate (R04587, EC 3.5.1.108). Catalysed by UDP-3-O-[3-hydroxymyristoyl] N-acetylglucosamine deacetylase: lpxC (PflA506_0936).
(3) UDP-3-O-(3-hydroxytetradecanoyl)-D-glucosamine => UDP-2,3-bis(3-hydroxytetradecanoyl)glucosamine. UDP-3-O-(3-hydroxytetradecanoyl)-D-glucosamine + (3R)-3-Hydroxytetradecanoyl-[acyl-carrier protein] <=> UDP-2,3-bis(3-hydroxytetradecanoyl)glucosamine + Acyl-carrier protein (R04550, EC 2.3.1.191). Catalysed by UDP-3-O-[3-hydroxymyristoyl] glucosamine N-acyltransferase: lpxD (PflA506_1242).
(4) UDP-2,3-bis(3-hydroxytetradecanoyl)glucosamine => Lipid X. UDP-2,3-bis(3-hydroxytetradecanoyl)glucosamine + H2O <=> UMP + Lipid X (R04549, EC 3.6.1.54). Catalysed by UDP-2,3-diacylglucosamine hydrolase: lpxH (PflA506_3245).
(5) UDP-2,3-bis(3-hydroxytetradecanoyl)glucosamine + Lipid X => Lipid A disaccharide. UDP-2,3-bis(3-hydroxytetradecanoyl)glucosamine + Lipid X <=> UDP + Lipid A disaccharide (R04606, EC 2.4.1.182). Catalysed by lipid-A-disaccharide synthase: lpxB (PflA506_1245).
(6) Lipid A disaccharide => 2,3,2'3'-Tetrakis(3-hydroxytetradecanoyl)-D-glucosaminyl-1,6-beta-D-glucosamine 1,4'-bisphosphate. ATP + Lipid A disaccharide <=> ADP + 2,3,2'3'-Tetrakis(3-hydroxytetradecanoyl)-D-glucosaminyl-1,6-beta-D-glucosamine 1,4'-bisphosphate (R04657, EC 2.7.1.130). Catalysed by tetraacyldisaccharide 4'-kinase: lpxK (PflA506_3152).
(7) 2,3,2'3'-Tetrakis(3-hydroxytetradecanoyl)-D-glucosaminyl-1,6-beta-D-glucosamine 1,4'-bisphosphate => 3-Deoxy-D-manno-octulosonyl-lipid IV(A). 2,3,2'3'-Tetrakis(3-hydroxytetradecanoyl)-D-glucosaminyl-1,6-beta-D-glucosamine 1,4'-bisphosphate + CMP-3-deoxy-D-manno-octulosonate <=> 3-Deoxy-D-manno-octulosonyl-lipid IV(A) + CMP (R04658, EC 2.4.99.12). Catalysed by 3-deoxy-D-manno-octulosonic-acid transferase: waaA (PflA506_0476).
(8) 3-Deoxy-D-manno-octulosonyl-lipid IV(A) => KDO2-lipid IVA. 3-Deoxy-D-manno-octulosonyl-lipid IV(A) + CMP-3-deoxy-D-manno-octulosonate <=> KDO2-lipid IVA + CMP (R05074, EC 2.4.99.13). Catalysed by 3-deoxy-D-manno-octulosonic-acid transferase: waaA.
(9) KDO2-lipid IVA => Lauroyl-KDO2-lipid IV(A). Reaction R05146. No gene is listed for this step.
(10) Lauroyl-KDO2-lipid IV(A) => KDO2-lipid A. Reaction R05075. No gene is listed for this step.

## Further reactions
- Undecaprenyl phosphate alpha-L-Ara4N + 2,3,2'3'-Tetrakis(3-hydroxytetradecanoyl)-D-glucosaminyl-1,6-beta-D-glucosamine 1,4'-bisphosphate => Lipid IIA. Undecaprenyl phosphate alpha-L-Ara4N + 2,3,2'3'-Tetrakis(3-hydroxytetradecanoyl)-D-glucosaminyl-1,6-beta-D-glucosamine 1,4'-bisphosphate <=> Lipid IIA + di-trans,poly-cis-Undecaprenyl phosphate (R09773, EC 2.4.2.43). Catalysed by 4-amino-4-deoxy-L-arabinose transferase: arnT_1 (PflA506_2686), arnT_2 (PflA506_3380).
- Undecaprenyl phosphate alpha-L-Ara4N + Lipid IVB => Lipid IIB. Undecaprenyl phosphate alpha-L-Ara4N + Lipid IVB <=> Lipid IIB + di-trans,poly-cis-Undecaprenyl phosphate (R12207, EC 2.4.2.43). Catalysed by 4-amino-4-deoxy-L-arabinose transferase: arnT_1, arnT_2.
- Undecaprenyl phosphate alpha-L-Ara4N + KDO2-lipid A => alpha-Kdo-(2->4)-alpha-Kdo-(2->6)-[4-P-L-Ara4N]-lipid A. KDO2-lipid A + Undecaprenyl phosphate alpha-L-Ara4N <=> alpha-Kdo-(2->4)-alpha-Kdo-(2->6)-[4-P-L-Ara4N]-lipid A + di-trans,poly-cis-Undecaprenyl phosphate (R09781, EC 2.4.2.43). Catalysed by 4-amino-4-deoxy-L-arabinose transferase: arnT_1, arnT_2.
- KDO2-lipid A => (S)-2-Hydroxymyristate-modified lipid A. KDO2-lipid A + 2-Oxoglutarate + Oxygen <=> (S)-2-Hydroxymyristate-modified lipid A + Succinate + CO2 (R12210, EC 1.14.11.-). Catalysed by beta-hydroxylase: PflA506_1555, PflA506_2573.
- 3-Deoxy-D-manno-octulosonyl-lipid IV(A) + CMP-3-deoxy-D-manno-octulosonate <=> Di[3-deoxy-D-manno-octulosonyl]-lipid IV(A) + CMP (R06285, EC 2.4.99.13). Catalysed by 3-deoxy-D-manno-octulosonic-acid transferase: waaA.

## Other genes on the map
- PflA506_0012: lipid
- htrB (PflA506_3673): lipid
- PflA506_0730: lipid
- rfaC (PflA506_0454): lipopolysaccharide heptosyltransferase I [K02841; EC 2.4.99.23]
- rfaF (PflA506_0453): lipopolysaccharide heptosyltransferase II [K02843; EC 2.4.99.24]
- waaP (PflA506_0456): lipopolysaccharide kinase WaaP [K02848; EC 2.7.1.235]
- cptA (PflA506_3007): phosphoethanolamine transferase CptA [K19353; EC 2.7.8.-]
- waaG (PflA506_0455): lipopolysaccharide core biosynthesis protein WaaG [K02844; EC 2.4.1.-]
- PflA506_0468: O-antigen polymerase family protein/toluene tolerance protein [K02847; EC 2.4.99.26]
